946 (emmaatlls/git_repository_emma): Folate Metabolism
Organism: an organism or community that the file does not name
13 reactions and 17 genes.
The model file names no subsystems; reactions are grouped by the subsystem or pathway that their identifiers have in BiGG, VMH, KEGG or MetaCyc, so a group may be only a fragment of its pathway.

- 2-Amino-4-hydroxy-6-(erythro-1,2,3-trihydroxypropyl)dihydropteridine triphosphate + 3 H2O -> Dihydroneopterin + 2 H+ + 3 Phosphate in the cytosol. Alkaline phosphatase  Dihydroneopterin (EC 3.1.3.1), encoded by DJGOON_00415.
- Folate + NADPH + H+ -> 7,8-Dihydrofolate + NADP+ in the cytosol. Folate reductase (EC 1.5.1.3), encoded by DJGOON_03367.
- Glycolaldehyde + H2O + NAD+ -> Glycolate + 2 H+ + NADH in the cytosol. Glycolaldehyde dehydrogenase (EC 1.2.1.21), encoded by DJGOON_00453 or DJGOON_00802 or DJGOON_03918 or DJGOON_04130.
- 5-Formyltetrahydrofolate + H+ -> H2O + 5,10-Methenyltetrahydrofolate in the cytosol. Aminomethyltransferase (EC 2.1.2.10), encoded by DJGOON_05095.
- H2O + 5,10-Methenyltetrahydrofolate <-> 10-Formyltetrahydrofolate + H+ in the cytosol. Methenyltetrahydrofolate cyclohydrolase (EC 1.5.1.15, 3.5.4.9), encoded by DJGOON_03986.
- 10-Formyltetrahydrofolate + H2O -> Formate + H+ + 5,6,7,8-Tetrahydrofolate in the cytosol. Formyltetrahydrofolate deformylase (EC 3.5.1.10), encoded by DJGOON_01275.
- Glycine + NAD+ + 5,6,7,8-Tetrahydrofolate -> CO2 + 5,10-Methylenetetrahydrofolate + NADH + Ammonium in the cytosol. Glycine Cleavage System (EC 1.4.4.2, 1.8.1.4, 2.1.2.10), encoded by DJGOON_05096 or (DJGOON_01076 and DJGOON_05096 and DJGOON_05097) or (DJGOON_04000 and DJGOON_05095 and DJGOON_05097) or (DJGOON_04000 and DJGOON_05096 and DJGOON_05097).
- 5,10-Methylenetetrahydrofolate + NADP+ <-> 5,10-Methenyltetrahydrofolate + NADPH in the cytosol. Methylenetetrahydrofolate dehydrogenase (NADP) (EC 1.5.1.5), encoded by DJGOON_03986.
- H2O + 5,10-Methenyltetrahydrofolate -> 5-Formyltetrahydrofolate + H+ in the cytosol. Tetrahydrofolate aminomethyltransferase (EC 2.1.2.10), encoded by DJGOON_04801.
- 5-Formyltetrahydrofolate + ATP -> ADP + 5,10-Methenyltetrahydrofolate + Phosphate in the cytosol. 5 formethyltetrahydrofolate cyclo ligase (EC 6.3.3.2), encoded by DJGOON_02691.
- 5,10-Methylenetetrahydrofolate + NAD+ -> 5,10-Methenyltetrahydrofolate + NADH in the cytosol. Methylenetetrahydrofolate dehydrogenase  NAD (EC 1.5.1.15), encoded by DJGOON_00005.
- 2 H+ + 5,10-Methylenetetrahydrofolate + NADH -> 5-Methyltetrahydrofolate + NAD+ in the cytosol. 5,10-methylenetetrahydrofolate reductase (NADH) (EC 1.5.1.20), encoded by DJGOON_06442.
- 2 H+ + 5,10-Methylenetetrahydrofolate + NADPH -> 5-Methyltetrahydrofolate + NADP+ in the cytosol. 5 10 methylenetetrahydrofolatereductase  NADPH (EC 1.5.1.20), encoded by DJGOON_06442.

Genes: DJGOON_00415, DJGOON_03367, DJGOON_05095, DJGOON_02691, DJGOON_01275, DJGOON_00453, DJGOON_00802, DJGOON_03918, DJGOON_04130, DJGOON_05096, DJGOON_01076, DJGOON_05097, DJGOON_04000, DJGOON_03986, DJGOON_00005, DJGOON_06442, DJGOON_04801